EMBL GEMs Glutamicibacter arilaitensis KLBMP 5180: Alanine and Aspartate Metabolism
Organism: Glutamicibacter arilaitensis KLBMP 5180
8 reactions and 10 genes.
The model file names no subsystems; reactions are grouped by the subsystem or pathway that their identifiers have in BiGG, VMH, KEGG or MetaCyc, so a group may be only a fragment of its pathway.

reaction | equation | compartment | EC | gene rule | PMID
Alanine racemase | L-Alanine ⇌ D-Alanine | cytosol | 5.1.1.1 | WP_060702188.1 | -
D-Amino acid dehydrogenase | D-Alanine + Flavin adenine dinucleotide oxidized + H2O → Flavin adenine dinucleotide reduced + Ammonium + Pyruvate | cytosol | 1.4.99.1 | WP_060700497.1 | -
L-alanine transaminase | 2-Oxoglutarate + L-Alanine ⇌ L-Glutamate + Pyruvate | cytosol | 2.6.1.2 | WP_060702144.1 or WP_060702984.1 | -
Aspartate transaminase | 2-Oxoglutarate + L-Aspartate ⇌ L-Glutamate + Oxaloacetate | cytosol | 2.6.1.1 | WP_060702144.1 or WP_060702236.1 or WP_060702756.1 | -
Aspartate semialdehyde dehydrogenase  irreversible | 4-Phospho-L-aspartate + H+ + Nicotinamide adenine dinucleotide phosphate - reduced → L-Aspartate 4-semialdehyde + Nicotinamide adenine dinucleotide phosphate + Phosphate | cytosol | 1.2.1.11 | WP_060702252.1 | -
L-asparaginase | L-Asparagine + H2O → L-Aspartate + Ammonium | periplasm | 3.5.1.38 | - | -
L-aspartate oxidase | L-Aspartate + H2O + O2 → Hydrogen peroxide + Ammonium + Oxaloacetate | cytosol | 1.4.3.2 | WP_060701358.1 | -
L-aspartase | L-Aspartate → Fumarate + Ammonium | cytosol | 4.3.1.1 | WP_060702686.1 or WP_060702812.1 | -